A KEGG organism pathway
Organism: Arthrobacter sp. 7749 (Prokaryotes > Bacteria > Actinomycetota > Arthrobacter) (part 7 of 7)
Projected from a reference pathway through KEGG orthologs, so not all of it need apply to this organism.

Further reactions
  4-Aminobutyraldehyde <=> 4-Aminobutanoate. 4-Aminobutyraldehyde + NAD+ + H2O <=> 4-Aminobutanoate + NADH + H+ (R02549, EC 1.2.1.3). Catalysed by aldehyde dehydrogenase (NAD+): CGQ24_00185, CGQ24_02300, CGQ24_09900.
  N-Methylputrescine <=> 1-Methylpyrrolinium. N-Methylputrescine + Oxygen + H+ <=> 1-Methylpyrrolinium + Hydrogen peroxide + Ammonia (R04027, EC 1.4.3.21). Catalysed by primary-amine oxidase: CGQ24_02555, CGQ24_05005.
  3,4-Dihydroxymandelaldehyde <=> 3,4-Dihydroxyphenylethyleneglycol. 3,4-Dihydroxyphenylethyleneglycol + NAD+ <=> 3,4-Dihydroxymandelaldehyde + NADH + H+ (R04880, EC 1.1.1.1). Catalysed by alcohol dehydrogenase, propanol-preferring: CGQ24_01270, CGQ24_01640, CGQ24_09895.
  Creatine <=> Sarcosine. Creatine + H2O <=> Sarcosine + Urea (R01566, EC 3.5.3.3). Catalysed by creatinase: CGQ24_16395.
  Creatinine <=> Creatine. Creatinine + H2O <=> Creatine (R01884, EC 3.5.2.10). Catalysed by creatinine amidohydrolase: CGQ24_16405, CGQ24_16420.
  Creatinine <=> N-Methylhydantoin. Creatinine + H2O <=> N-Methylhydantoin + Ammonia (R02922, EC 3.5.4.21). Catalysed by cytosine/creatinine deaminase: CGQ24_16390.
  L-Glutamate 5-semialdehyde <=> L-Glutamate. L-Glutamate 5-semialdehyde + NAD+ + H2O <=> L-Glutamate + NADH + H+ (R00245, EC 1.2.1.88). Catalysed by RHH-type transcriptional regulator, proline utilization regulon repressor / proline dehydrogenase / delta 1-pyrroline-5-carboxylate dehydrogenase: CGQ24_04260.
  D-Galactose <=> D-Tagatose (R13545, EC 5.3.1.4). Catalysed by L-arabinose isomerase: CGQ24_00895.
  sn-Glycerol 3-phosphate <=> Glycerol. sn-Glycerol 3-phosphate + H2O <=> Glycerol + Orthophosphate (R00841, EC 3.1.3.21). Catalysed by glycerol-1-phosphatase: CGQ24_07070.
  sn-Glycerol 3-phosphate <=> Glycerone phosphate. sn-Glycerol 3-phosphate + NAD+ <=> Glycerone phosphate + NADH + H+ (R00842, EC 1.1.1.94). Catalysed by glycerol-3-phosphate dehydrogenase (NAD(P)+): CGQ24_11770.
  sn-Glycerol 3-phosphate <=> Glycerone phosphate. sn-Glycerol 3-phosphate + NADP+ <=> Glycerone phosphate + NADPH + H+ (R00844, EC 1.1.1.94). Catalysed by glycerol-3-phosphate dehydrogenase (NAD(P)+): CGQ24_11770.
  sn-Glycerol 3-phosphate <=> Glycerol. ATP + Glycerol <=> ADP + sn-Glycerol 3-phosphate (R00847, EC 2.7.1.30). Catalysed by glycerol kinase: glpK (CGQ24_09845).
  sn-Glycerol 3-phosphate <=> Glycerone phosphate. sn-Glycerol 3-phosphate + FAD <=> Glycerone phosphate + FADH2 (R00848, EC 1.1.5.3). Catalysed by glycerol-3-phosphate dehydrogenase: CGQ24_09835, CGQ24_11505.
  Acylglycerone phosphate <=> O-Alkylglycerone phosphate. Acylglycerone phosphate + Long-chain alcohol <=> O-Alkylglycerone phosphate + Long-chain acid anion (R04311, EC 2.5.1.26). Catalysed by alkyldihydroxyacetonephosphate synthase: CGQ24_11495.
  1,2-Diacyl-sn-glycerol <=> 3-D-Glucosyl-1,2-diacylglycerol. UDP-glucose + 1,2-Diacyl-sn-glycerol <=> UDP + 3-D-Glucosyl-1,2-diacylglycerol (R02689, EC 2.4.1.315). Catalysed by processive 1,2-diacylglycerol beta-glucosyltransferase: CGQ24_13990.
  3-D-Glucosyl-1,2-diacylglycerol <=> Diglucosyldiacylglycerol. 3-D-Glucosyl-1,2-diacylglycerol + UDP-glucose <=> Diglucosyldiacylglycerol + UDP (R04377, EC 2.4.1.315). Catalysed by processive 1,2-diacylglycerol beta-glucosyltransferase: CGQ24_13990.
  N-Acetyl-D-glucosamine 6-phosphate <=> D-Glucosamine 6-phosphate. N-Acetyl-D-glucosamine 6-phosphate + H2O <=> D-Glucosamine 6-phosphate + Acetate (R02059, EC 3.5.1.25). Catalysed by N-acetylglucosamine-6-phosphate deacetylase: CGQ24_12475.
  N-Acetyl-D-glucosamine 6-phosphate <=> N-Acetyl-D-mannosamine 6-phosphate (R02087, EC 5.1.3.9). Catalysed by N-acylglucosamine-6-phosphate 2-epimerase: CGQ24_04390.
  CDP-diacylglycerol <=> Phosphatidylglycerophosphate. CDP-diacylglycerol + sn-Glycerol 3-phosphate <=> CMP + Phosphatidylglycerophosphate (R01801, EC 2.7.8.5). Catalysed by CDP-diacylglycerol---glycerol-3-phosphate 3-phosphatidyltransferase: pgsA (CGQ24_13575).
  CDP-diacylglycerol + Phosphatidylglycerol <=> Cardiolipin. Phosphatidylglycerol + CDP-diacylglycerol <=> Cardiolipin + CMP (R02030, EC 2.7.8.41). Catalysed by cardiolipin synthase (CMP-forming): CGQ24_14440.
  Cardiolipin <=> Phosphatidylglycerol. 2 Phosphatidylglycerol <=> Cardiolipin + Glycerol (R07390, EC 2.7.8.-). Catalysed by cardiolipin synthase A/B: cls (CGQ24_05355), cls (CGQ24_07040), cls (CGQ24_12610).
  D-Glucose 6-phosphate <=> D-Glucose. ATP + D-Glucose <=> ADP + D-Glucose 6-phosphate (R00299, EC 2.7.1.2). Catalysed by glucokinase: CGQ24_04385, CGQ24_14605, CGQ24_16535.
  D-Glucose 6-phosphate <=> D-Fructose 6-phosphate (R00771, EC 5.3.1.9). Catalysed by glucose-6-phosphate isomerase: CGQ24_06960.
  D-Glucose 6-phosphate <=> 1D-myo-Inositol 3-phosphate (R07324, EC 5.5.1.4). Catalysed by myo-inositol-1-phosphate synthase: CGQ24_00520.
  D-Ornithine <=> D-Arginine. D-Arginine + H2O <=> D-Ornithine + Urea (R02458, EC 3.5.3.10). Catalysed by guanidinobutyrase / D-arginase: speB (CGQ24_09905), speB (CGQ24_14045), speB (CGQ24_16490).
  Cys-Gly <=> Glycine + L-Cysteine. Cys-Gly + H2O <=> L-Cysteine + Glycine (R00899, EC 3.4.11.1, 3.4.11.2). Catalysed by leucyl aminopeptidase: CGQ24_07960; aminopeptidase N: pepN (CGQ24_08970), pepN (CGQ24_10910).
  R-S-Cysteinylglycine <=> S-Substituted L-cysteine. R-S-Cysteinylglycine + H2O <=> S-Substituted L-cysteine + Glycine (R04951, EC 3.4.11.1, 3.4.11.2). Catalysed by leucyl aminopeptidase: CGQ24_07960; aminopeptidase N: pepN.
  Glutathione disulfide <=> Glutathione. Hydrogen peroxide + 2 Glutathione <=> Glutathione disulfide + 2 H2O (R00274, EC 1.11.1.9). Catalysed by glutathione peroxidase: CGQ24_04440.
  Nitroalkane <=> Nitrite. Ethylnitronate + Oxygen + Reduced FMN <=> Acetaldehyde + Nitrite + FMN + H2O (R00025, EC 1.13.12.16). Catalysed by nitronate monooxygenase: CGQ24_00005.
  ITP <=> IMP. ITP + H2O <=> IMP + Diphosphate (R00720, EC 3.6.1.66). Catalysed by XTP/dITP diphosphohydrolase: rdgB.
  ITP <=> IDP. ATP + IDP <=> ADP + ITP (R00722, EC 2.7.4.6). Catalysed by nucleoside-diphosphate kinase: CGQ24_09135.
  Ethanol <=> Acetaldehyde. Ethanol + NADP+ <=> Acetaldehyde + NADPH + H+ (R00746, EC 1.1.1.2). Catalysed by alcohol dehydrogenase (NADP+): CGQ24_00635.
  Ethanol <=> Acetaldehyde. Ethanol + NAD+ <=> Acetaldehyde + NADH + H+ (R00754, EC 1.1.1.1). Catalysed by alcohol dehydrogenase, propanol-preferring: CGQ24_01270, CGQ24_01640, CGQ24_09895.
  Dolichyl phosphate D-mannose <=> GDP-mannose + Dolichyl phosphate. GDP-mannose + Dolichyl phosphate <=> GDP + Dolichyl phosphate D-mannose (R01009, EC 2.4.1.83). Catalysed by dolichol-phosphate mannosyltransferase: CGQ24_10720.
  D-Ribose <=> D-Ribose 5-phosphate. ATP + D-Ribose <=> ADP + D-Ribose 5-phosphate (R01051, EC 2.7.1.15). Catalysed by ribokinase: CGQ24_02680, CGQ24_16755.
  Butanal <=> Butanoyl-CoA. Butanal + CoA + NAD+ <=> Butanoyl-CoA + NADH + H+ (R01172, EC 1.2.1.10). Catalysed by acetaldehyde dehydrogenase: CGQ24_03840.
  O-Acetyl-L-homoserine <=> L-Homocysteine. O-Acetyl-L-homoserine + Hydrogen sulfide <=> L-Homocysteine + Acetate (R01287, EC 2.5.1.49). Catalysed by O-acetylhomoserine (thiol)-lyase: CGQ24_14550, CGQ24_15700, CGQ24_17980.
  5-Methylcytosine <=> Thymine. 5-Methylcytosine + H2O <=> Thymine + Ammonia (R01411, EC 3.5.4.1). Catalysed by cytosine/creatinine deaminase: CGQ24_16390.
  Cob(I)alamin <=> Cobamide coenzyme. ATP + Cob(I)alamin <=> Triphosphate + Cobamide coenzyme (R01492, EC 2.5.1.17). Catalysed by cob(I)alamin adenosyltransferase: CGQ24_00945.
  Deoxycytidine <=> dCMP. dCMP + H2O <=> Deoxycytidine + Orthophosphate (R01664, EC 3.1.3.5). Catalysed by 5'-nucleotidase: CGQ24_18080.
  O-Acetyl-L-homoserine <=> L-Homoserine. Acetyl-CoA + L-Homoserine <=> CoA + O-Acetyl-L-homoserine (R01776, EC 2.3.1.31). Catalysed by homoserine O-acetyltransferase/O-succinyltransferase: CGQ24_14545.
  Quinate <=> 3-Dehydroquinate. Quinate + NAD+ <=> 3-Dehydroquinate + NADH + H+ (R01872, EC 1.1.1.24). Catalysed by quinate/shikimate dehydrogenase (NAD+): CGQ24_02760.
  O-Acetyl-L-homoserine <=> L-Homocysteine. O-Acetyl-L-homoserine + Thiosulfate + Thioredoxin + H+ <=> L-Homocysteine + Sulfite + Thioredoxin disulfide + Acetate (R02026). Catalysed by cystathionine gamma-synthase: CGQ24_06300, CGQ24_15695, CGQ24_16970; O-acetylhomoserine (thiol)-lyase: CGQ24_14550, CGQ24_15700, CGQ24_17980.
  Imidazole-4-acetaldehyde <=> Imidazole-4-acetate. Imidazole-4-acetaldehyde + NAD+ + H2O <=> Imidazole-4-acetate + NADH + H+ (R04065, EC 1.2.1.3). Catalysed by aldehyde dehydrogenase (NAD+): CGQ24_00185, CGQ24_02300, CGQ24_09900.
  Nicotinamide-beta-riboside <=> Nicotinamide. Nicotinamide-beta-riboside + Orthophosphate <=> Nicotinamide + alpha-D-Ribose 1-phosphate (R02294, EC 2.4.2.1). Catalysed by purine-nucleoside phosphorylase: CGQ24_15015.
  Nicotinamide-beta-riboside <=> Nicotinamide D-ribonucleotide. Nicotinamide D-ribonucleotide + H2O <=> Nicotinamide-beta-riboside + Orthophosphate (R02323, EC 3.1.3.5). Catalysed by 5'-nucleotidase: CGQ24_18080.
  Nicotinamide D-ribonucleotide <=> NAD+. NAD+ + H2O <=> AMP + Nicotinamide D-ribonucleotide (R00103, EC 3.6.1.22). Catalysed by NAD+ diphosphatase: CGQ24_12795.
  Nicotinamide D-ribonucleotide <=> NAD+. ATP + Nicotinamide D-ribonucleotide <=> Diphosphate + NAD+ (R00137, EC 2.7.7.18). Catalysed by nicotinate-nucleotide adenylyltransferase: CGQ24_09185.
  Nicotinamide D-ribonucleotide <=> Nicotinamide. Nicotinamide D-ribonucleotide + Diphosphate <=> Nicotinamide + 5-Phospho-alpha-D-ribose 1-diphosphate (R01271, EC 2.4.2.12). Catalysed by nicotinamide phosphoribosyltransferase: CGQ24_03600.
  Nicotinamide D-ribonucleotide <=> Nicotinate D-ribonucleotide. Nicotinamide D-ribonucleotide + H2O <=> Nicotinate D-ribonucleotide + Ammonia (R02322, EC 3.5.1.42). Catalysed by nicotinamide-nucleotide amidase: CGQ24_13570.
  L-Rhamnose <=> L-Rhamnulose (R02437, EC 5.3.1.14). Catalysed by L-rhamnose isomerase / sugar isomerase: rhaI (CGQ24_01065).
  L-Rhamnulose <=> L-Rhamnulose 1-phosphate. ATP + L-Rhamnulose <=> ADP + L-Rhamnulose 1-phosphate (R03014, EC 2.7.1.5). Catalysed by rhamnulokinase: CGQ24_01080.
  Deoxycytidine <=> Deoxyuridine. Deoxycytidine + H2O <=> Deoxyuridine + Ammonia (R02485, EC 3.5.4.5). Catalysed by cytidine deaminase: CGQ24_04835, CGQ24_15465.
  Deoxyuridine <=> dUMP. ATP + Deoxyuridine <=> ADP + dUMP (R02099, EC 2.7.1.21). Catalysed by thymidine kinase: CGQ24_18025.
  Deoxyuridine <=> dUMP. dUMP + H2O <=> Deoxyuridine + Orthophosphate (R02102, EC 3.1.3.5). Catalysed by 5'-nucleotidase: CGQ24_18080.
  Deoxyuridine <=> Uracil. Deoxyuridine + Orthophosphate <=> Uracil + 2-Deoxy-D-ribose 1-phosphate (R02484, EC 2.4.2.4, 2.4.2.1). Catalysed by thymidine phosphorylase: CGQ24_15460; purine-nucleoside phosphorylase: CGQ24_15015.
  beta-D-Fructose 6-phosphate <=> alpha-D-Glucose 6-phosphate. alpha-D-Glucose 6-phosphate <=> beta-D-Fructose 6-phosphate (R02740, EC 5.3.1.9). Catalysed by glucose-6-phosphate isomerase: CGQ24_06960.
  2-Deoxy-D-ribose 5-phosphate <=> D-Glyceraldehyde 3-phosphate. 2-Deoxy-D-ribose 5-phosphate <=> D-Glyceraldehyde 3-phosphate + Acetaldehyde (R01066, EC 4.1.2.4). Catalysed by deoxyribose-phosphate aldolase: deoC (CGQ24_15025).
  2-Deoxy-D-ribose 5-phosphate <=> Deoxyribose. 2-Deoxy-D-ribose 5-phosphate + ADP <=> Deoxyribose + ATP (R02750, EC 2.7.1.15). Catalysed by ribokinase: CGQ24_02680, CGQ24_16755.
  3-Oxoacyl-[acyl-carrier protein] <=> (3R)-3-Hydroxyacyl-[acyl-carrier protein]. (3R)-3-Hydroxyacyl-[acyl-carrier protein] + NADP+ <=> 3-Oxoacyl-[acyl-carrier protein] + NADPH + H+ (R02767, EC 1.1.1.100). Catalysed by 3-oxoacyl-[acyl-carrier protein] reductase: CGQ24_10860, CGQ24_11045.
  UDP-N-acetylmuramoyl-L-alanine <=> UDP-N-acetylmuramoyl-L-alanyl-D-glutamate. ATP + UDP-N-acetylmuramoyl-L-alanine + D-Glutamate <=> ADP + Orthophosphate + UDP-N-acetylmuramoyl-L-alanyl-D-glutamate (R02783, EC 6.3.2.9). Catalysed by UDP-N-acetylmuramoylalanine--D-glutamate ligase: CGQ24_07795.
  UDP-N-acetylmuramoyl-L-alanyl-gamma-D-glutamyl-L-lysine <=> UDPMurNAc(oyl-L-Ala-D-gamma-Glu-L-Lys-D-Ala-D-Ala). ATP + UDP-N-acetylmuramoyl-L-alanyl-gamma-D-glutamyl-L-lysine + D-Alanyl-D-alanine <=> ADP + Orthophosphate + UDPMurNAc(oyl-L-Ala-D-gamma-Glu-L-Lys-D-Ala-D-Ala) (R04573, EC 6.3.2.10). Catalysed by UDP-N-acetylmuramoyl-tripeptide--D-alanyl-D-alanine ligase: CGQ24_07785.
  UDPMurNAc(oyl-L-Ala-D-gamma-Glu-L-Lys-D-Ala-D-Ala) <=> MurAc(oyl-L-Ala-D-gamma-Glu-L-Lys-D-Ala-D-Ala)-diphospho-undecaprenol. UDPMurNAc(oyl-L-Ala-D-gamma-Glu-L-Lys-D-Ala-D-Ala) + di-trans,poly-cis-Undecaprenyl phosphate <=> UMP + MurAc(oyl-L-Ala-D-gamma-Glu-L-Lys-D-Ala-D-Ala)-diphospho-undecaprenol (R05629, EC 2.7.8.13). Catalysed by phospho-N-acetylmuramoyl-pentapeptide-transferase: CGQ24_07790.
  MurAc(oyl-L-Ala-D-gamma-Glu-L-Lys-D-Ala-D-Ala)-diphospho-undecaprenol <=> Undecaprenyl-diphospho-N-acetylmuramoyl-(N-acetylglucosamine)-L-alanyl-gamma-D-glutamyl-L-lysyl-D-alanyl-D-alanine. MurAc(oyl-L-Ala-D-gamma-Glu-L-Lys-D-Ala-D-Ala)-diphospho-undecaprenol + UDP-N-acetyl-alpha-D-glucosamine <=> Undecaprenyl-diphospho-N-acetylmuramoyl-(N-acetylglucosamine)-L-alanyl-gamma-D-glutamyl-L-lysyl-D-alanyl-D-alanine + UDP (R05662, EC 2.4.1.227). Catalysed by UDP-N-acetylglucosamine--N-acetylmuramyl-(pentapeptide) pyrophosphoryl-undecaprenol N-acetylglucosamine transferase: murG.
  XTP <=> Xanthosine 5'-phosphate. XTP + H2O <=> Xanthosine 5'-phosphate + Diphosphate (R02720, EC 3.6.1.66). Catalysed by XTP/dITP diphosphohydrolase: rdgB.
  Pantetheine <=> Pantetheine 4'-phosphate. ATP + Pantetheine <=> ADP + Pantetheine 4'-phosphate (R02971, EC 2.7.1.33). Catalysed by type I pantothenate kinase: CGQ24_06800.
  UDP-N-acetylmuramoyl-L-alanine <=> UDP-N-acetylmuramate. ATP + UDP-N-acetylmuramate + L-Alanine <=> ADP + Orthophosphate + UDP-N-acetylmuramoyl-L-alanine (R03193, EC 6.3.2.8). Catalysed by UDP-N-acetylmuramate--alanine ligase: CGQ24_07810.
  O-Acetyl-L-homoserine <=> L-Cystathionine. O-Acetyl-L-homoserine + L-Cysteine <=> L-Cystathionine + Acetate (R03217, EC 2.5.1.48). Catalysed by cystathionine gamma-synthase: CGQ24_06300, CGQ24_15695, CGQ24_16970.
  4-Trimethylammoniobutanal <=> 4-Trimethylammoniobutanoate. 4-Trimethylammoniobutanal + NAD+ + H2O <=> 4-Trimethylammoniobutanoate + NADH + H+ (R03283, EC 1.2.1.3). Catalysed by aldehyde dehydrogenase (NAD+): CGQ24_00185, CGQ24_02300, CGQ24_09900.
  3-Hydroxyphenylacetate <=> 3,4-Dihydroxyphenylacetate. 3-Hydroxyphenylacetate + Oxygen + NADH + H+ <=> 3,4-Dihydroxyphenylacetate + NAD+ + H2O (R03299, EC 1.14.14.9). Catalysed by anthranilate 3-monooxygenase (FAD) / 4-hydroxyphenylacetate 3-monooxygenase: CGQ24_03165.
  2-Carboxy-2,5-dihydro-5-oxofuran-2-acetate <=> 3-Carboxy-cis,cis-muconate (R03307, EC 5.5.1.2). Catalysed by 3-carboxy-cis,cis-muconate cycloisomerase: CGQ24_01440.
  3-Carboxy-cis,cis-muconate <=> 3,4-Dihydroxybenzoate. 3,4-Dihydroxybenzoate + Oxygen <=> 3-Carboxy-cis,cis-muconate (R01631, EC 1.13.11.3). Catalysed by protocatechuate 3,4-dioxygenase, alpha subunit: pcaG (CGQ24_01445); protocatechuate 3,4-dioxygenase, beta subunit: pcaH (CGQ24_01450).
  3-(2,3-Dihydroxyphenyl)propanoate <=> 2-Hydroxy-6-oxonona-2,4-diene-1,9-dioate. 3-(2,3-Dihydroxyphenyl)propanoate + Oxygen <=> 2-Hydroxy-6-oxonona-2,4-diene-1,9-dioate (R04376, EC 1.13.11.16). Catalysed by 2,3-dihydroxyphenylpropionate 1,2-dioxygenase: mhpB.
  2-Carboxy-2,5-dihydro-5-oxofuran-2-acetate <=> 2-Oxo-2,3-dihydrofuran-5-acetate. 2-Carboxy-2,5-dihydro-5-oxofuran-2-acetate <=> 2-Oxo-2,3-dihydrofuran-5-acetate + CO2 (R03470, EC 4.1.1.44). Catalysed by 4-carboxymuconolactone decarboxylase: pcaC (CGQ24_01430), CGQ24_02135.
  Carbamate <=> Carbamoyl phosphate. ATP + Carbamate <=> ADP + Carbamoyl phosphate (R01395, EC 6.3.5.5). Catalysed by carbamoyl-phosphate synthase large subunit: carB; carbamoyl-phosphate synthase small subunit: CGQ24_09780.
  D-Allose 6-phosphate <=> D-Allulose 6-phosphate (R09030, EC 5.3.1.6). Catalysed by ribose 5-phosphate isomerase B: CGQ24_08985.
  L-Selenocysteine <=> L-Alanine + Hydrogen selenide. L-Selenocysteine + Reduced acceptor <=> Hydrogen selenide + L-Alanine + Acceptor (R03599, EC 4.4.1.16). Catalysed by cysteine desulfurase / selenocysteine lyase: CGQ24_15065.
  Aminoacetone <=> Methylglyoxal. Aminoacetone + H2O + Oxygen <=> Methylglyoxal + Ammonia + Hydrogen peroxide (R02529, EC 1.4.3.21). Catalysed by primary-amine oxidase: CGQ24_02555, CGQ24_05005.
  Phylloquinone <=> Phylloquinol. Phylloquinone + NADH + H+ <=> Phylloquinol + NAD+ (R03816, EC 1.6.5.2). Catalysed by NAD(P)H dehydrogenase (quinone): CGQ24_01425, CGQ24_04395.
  Glutaminyl-tRNA <=> L-Glutamyl-tRNA(Gln). Glutaminyl-tRNA + L-Glutamate + Orthophosphate + ADP <=> L-Glutamyl-tRNA(Gln) + L-Glutamine + ATP + H2O (R03905, EC 6.3.5.7). Catalysed by aspartyl-tRNA(Asn)/glutamyl-tRNA(Gln) amidotransferase subunit A: CGQ24_14835; aspartyl-tRNA(Asn)/glutamyl-tRNA(Gln) amidotransferase subunit B: CGQ24_14830; aspartyl-tRNA(Asn)/glutamyl-tRNA(Gln) amidotransferase subunit C: CGQ24_14840.
  2-Methylbut-2-enoyl-CoA <=> (S)-2-Methylbutanoyl-CoA. (S)-2-Methylbutanoyl-CoA + Acceptor <=> 2-Methylbut-2-enoyl-CoA + Reduced acceptor (R03172, EC 1.3.8.5). Catalysed by short-chain 2-methylacyl-CoA dehydrogenase: CGQ24_14280.
  4-Hydroxyphenylethanol <=> 4-Hydroxyphenylacetaldehyde. 4-Hydroxyphenylethanol + NAD+ <=> 4-Hydroxyphenylacetaldehyde + NADH + H+ (R04304, EC 1.1.1.90). Catalysed by aryl-alcohol dehydrogenase: CGQ24_17585.
  GM3 <=> Lactosylceramide. Lactosylceramide + N-Acetylneuraminate <=> GM3 + H2O (R03491, EC 3.2.1.18). Catalysed by sialidase-1: CGQ24_17515.
  3-(3-Hydroxyphenyl)propanoic acid <=> 3-(2,3-Dihydroxyphenyl)propanoate. 3-(3-Hydroxyphenyl)propanoic acid + Oxygen + NADH + H+ <=> 3-(2,3-Dihydroxyphenyl)propanoate + H2O + NAD+ (R06786, EC 1.14.13.127). Catalysed by 3-(3-hydroxy-phenyl)propionate hydroxylase: CGQ24_01995, CGQ24_02700, CGQ24_03815.
  Phenylpropanoate <=> cis-3-(Carboxy-ethyl)-3,5-cyclo-hexadiene-1,2-diol. Phenylpropanoate + Oxygen + NADH + H+ <=> cis-3-(Carboxy-ethyl)-3,5-cyclo-hexadiene-1,2-diol + NAD+ (R06782, EC 1.14.12.19). Catalysed by 3-phenylpropionate/trans-cinnamate dioxygenase ferredoxin reductase component: CGQ24_03880, CGQ24_15595; 3-phenylpropionate/trans-cinnamate dioxygenase ferredoxin component: CGQ24_03785.
  5-Hydroxyindoleacetaldehyde <=> 5-Hydroxyindoleacetate. 5-Hydroxyindoleacetaldehyde + NAD+ + H2O <=> 5-Hydroxyindoleacetate + H+ + NADH (R04903, EC 1.2.1.3). Catalysed by aldehyde dehydrogenase (NAD+): CGQ24_00185, CGQ24_02300, CGQ24_09900.
  L-Selenocysteine <=> L-Selenocystathionine. O-Phosphorylhomoserine + L-Selenocysteine <=> L-Selenocystathionine + Orthophosphate (R04944, EC 2.5.1.48). Catalysed by cystathionine gamma-synthase: CGQ24_06300, CGQ24_15695, CGQ24_16970.
  Selenohomocysteine <=> L-Selenomethionine. Selenohomocysteine + 5-Methyltetrahydropteroyltri-L-glutamate <=> L-Selenomethionine + Tetrahydropteroyltri-L-glutamate (R09365, EC 2.1.1.14). Catalysed by 5-methyltetrahydropteroyltriglutamate--homocysteine methyltransferase: CGQ24_15705.
  L-Selenomethionine <=> Selenomethionyl-tRNA(Met). ATP + L-Selenomethionine + tRNA(Met) <=> AMP + Diphosphate + Selenomethionyl-tRNA(Met) (R04773, EC 6.1.1.10). Catalysed by methionyl-tRNA synthetase: CGQ24_11950.
  L-Selenocysteine <=> L-Selenocystathionine. O-Succinyl-L-homoserine + L-Selenocysteine <=> L-Selenocystathionine + Succinate (R04946, EC 2.5.1.48). Catalysed by cystathionine gamma-synthase: CGQ24_06300, CGQ24_15695, CGQ24_16970.
  trans-3-Chloroacrylic acid <=> trans-3-Chloroallyl aldehyde. trans-3-Chloroallyl aldehyde + H2O <=> trans-3-Chloroacrylic acid + 2 H+ (R05237, EC 1.2.1.3). Catalysed by aldehyde dehydrogenase (NAD+): CGQ24_00185, CGQ24_02300, CGQ24_09900.
  trans-3-Chloroallyl aldehyde <=> trans-3-Chloro-2-propene-1-ol. trans-3-Chloro-2-propene-1-ol + NAD+ <=> trans-3-Chloroallyl aldehyde + NADH + H+ (R05233, EC 1.1.1.1). Catalysed by alcohol dehydrogenase, propanol-preferring: CGQ24_01270, CGQ24_01640, CGQ24_09895.
  cis-3-Chloroacrylic acid <=> cis-3-Chloroallyl aldehyde. cis-3-Chloroallyl aldehyde + H2O <=> cis-3-Chloroacrylic acid + 2 H+ (R05238, EC 1.2.1.3). Catalysed by aldehyde dehydrogenase (NAD+): CGQ24_00185, CGQ24_02300, CGQ24_09900.
  cis-3-Chloroallyl aldehyde <=> cis-3-Chloro-2-propene-1-ol. cis-3-Chloro-2-propene-1-ol + NAD+ <=> cis-3-Chloroallyl aldehyde + NADH + H+ (R05234, EC 1.1.1.1). Catalysed by alcohol dehydrogenase, propanol-preferring: CGQ24_01270, CGQ24_01640, CGQ24_09895.
  Chloroacetic acid <=> Chloroacetaldehyde. Chloroacetaldehyde + NAD+ + H2O <=> Chloroacetic acid + NADH + H+ (R05286, EC 1.2.1.3). Catalysed by aldehyde dehydrogenase (NAD+): CGQ24_00185, CGQ24_02300, CGQ24_09900.
  2-Chloromaleylacetate <=> 2-Maleylacetate. 2-Chloromaleylacetate + NADH <=> 2-Maleylacetate + NAD+ + Cl- (R05355, EC 1.3.1.32). Catalysed by maleylacetate reductase: CGQ24_02145, CGQ24_03225.
  4-Chlorocatechol <=> 5-Chloro-2-hydroxymuconic semialdehyde. 4-Chlorocatechol + Oxygen <=> 5-Chloro-2-hydroxymuconic semialdehyde (R05406, EC 1.13.11.2). Catalysed by catechol 2,3-dioxygenase: CGQ24_02725, CGQ24_11530.
  D-Galactarate <=> 5-Dehydro-4-deoxy-D-glucarate. D-Galactarate <=> 5-Dehydro-4-deoxy-D-glucarate + H2O (R05608, EC 4.2.1.42). Catalysed by L-talarate/galactarate dehydratase: CGQ24_02580.
  L-Allothreonine <=> Glycine. L-Allothreonine <=> Glycine + Acetaldehyde (R06171, EC 4.1.2.48). Catalysed by threonine aldolase: CGQ24_08435.
  4'-Hydroxyacetophenone <=> 4-Hydroxyphenyl acetate. 4'-Hydroxyacetophenone + NADPH + H+ + Oxygen <=> 4-Hydroxyphenyl acetate + NADP+ + H2O (R06892, EC 1.14.13.84). Catalysed by 4-hydroxyacetophenone monooxygenase: CGQ24_02020, CGQ24_03195.
  (R)-Lipoate <=> Lipoyl-AMP. ATP + (R)-Lipoate <=> Diphosphate + Lipoyl-AMP (R07770, EC 6.3.1.20). Catalysed by lipoate---protein ligase: CGQ24_10990.
  2-Fluorobenzoate <=> 2-Fluorocyclohexadiene-cis,cis-1,2-diol-1-carboxylate. 2-Fluorobenzoate + NADH + H+ + Oxygen <=> 2-Fluorocyclohexadiene-cis,cis-1,2-diol-1-carboxylate + NAD+ (R08100, EC 1.14.12.10). Catalysed by benzoate/toluate 1,2-dioxygenase subunit alpha: benA; benzoate/toluate 1,2-dioxygenase subunit beta: benB; benzoate/toluate 1,2-dioxygenase reductase component: CGQ24_03385.
  3-Fluorobenzoate <=> 5-Fluorocyclohexadiene-cis,cis-1,2-diol-1-carboxylate. 3-Fluorobenzoate + NADH + H+ + Oxygen <=> 5-Fluorocyclohexadiene-cis,cis-1,2-diol-1-carboxylate + NAD+ (R08109, EC 1.14.12.10). Catalysed by benzoate/toluate 1,2-dioxygenase subunit alpha: benA; benzoate/toluate 1,2-dioxygenase subunit beta: benB; benzoate/toluate 1,2-dioxygenase reductase component: CGQ24_03385.
  5-Fluorocyclohexadiene-cis,cis-1,2-diol-1-carboxylate <=> 4-Fluorocatechol. 5-Fluorocyclohexadiene-cis,cis-1,2-diol-1-carboxylate + NAD+ <=> 4-Fluorocatechol + NADH + CO2 + H+ (R08112, EC 1.3.1.25). Catalysed by dihydroxycyclohexadiene carboxylate dehydrogenase: benD.
  4-Fluorocatechol <=> 3-Fluoro-cis,cis-muconate. 4-Fluorocatechol + Oxygen <=> 3-Fluoro-cis,cis-muconate (R08115, EC 1.13.11.1). Catalysed by catechol 1,2-dioxygenase: catA.
  4-Fluorobenzoate <=> 4-Fluorocyclohexadiene-cis,cis-1,2-diol-1-carboxylate. 4-Fluorobenzoate + NADH + H+ + Oxygen <=> 4-Fluorocyclohexadiene-cis,cis-1,2-diol-1-carboxylate + NAD+ (R08110, EC 1.14.12.10). Catalysed by benzoate/toluate 1,2-dioxygenase subunit alpha: benA; benzoate/toluate 1,2-dioxygenase subunit beta: benB; benzoate/toluate 1,2-dioxygenase reductase component: CGQ24_03385.
  4-Fluorocyclohexadiene-cis,cis-1,2-diol-1-carboxylate <=> 4-Fluorocatechol. 4-Fluorocyclohexadiene-cis,cis-1,2-diol-1-carboxylate + NAD+ <=> 4-Fluorocatechol + NADH + CO2 + H+ (R08113, EC 1.3.1.25). Catalysed by dihydroxycyclohexadiene carboxylate dehydrogenase: benD.
  Linamarin <=> Acetone cyanohydrin. Linamarin + H2O <=> Acetone cyanohydrin + beta-D-Glucose (R10040, EC 3.2.1.21). Catalysed by beta-glucosidase: CGQ24_05375, CGQ24_17150.
  Propan-2-ol <=> Acetone. Propan-2-ol + NAD+ <=> Acetone + NADH + H+ (R10703, EC 1.1.1.-). Catalysed by alcohol dehydrogenase: CGQ24_10135.
  (S)-2-Aminobutanoate <=> 2-Oxobutanoate. (S)-2-Aminobutanoate + 2-Oxoglutarate <=> 2-Oxobutanoate + L-Glutamate (R10991, EC 2.6.1.42). Catalysed by branched-chain amino acid aminotransferase: CGQ24_11875.
  (R)-Lipoate <=> Enzyme N6-(lipoyl)lysine. ATP + (R)-Lipoate + [Lipoyl-carrier protein]-L-lysine <=> Protein N6-(lipoyl)lysine + AMP + Diphosphate (R11143, EC 6.3.1.20). Catalysed by lipoate---protein ligase: CGQ24_10990.
  (R)-Lipoate <=> Lipoylprotein. ATP + (R)-Lipoate + Glycine cleavage system H <=> Lipoylprotein + AMP + Diphosphate (R12433, EC 6.3.1.20). Catalysed by lipoate---protein ligase: CGQ24_10990.
  Dihydrolipoate <=> Dihydrolipoyl-AMP. ATP + Dihydrolipoate <=> Dihydrolipoyl-AMP + Diphosphate (R12434). Catalysed by lipoate---protein ligase: CGQ24_10990.
  Daidzin <=> Daidzein. Daidzin + H2O <=> Daidzein + beta-D-Glucose (R13051, EC 3.2.1.21). Catalysed by beta-glucosidase: CGQ24_05375, CGQ24_17150.
  2-Aminoethylphosphonate <=> Phosphonoacetaldehyde. 2-Aminoethylphosphonate + Oxygen + H2O <=> Phosphonoacetaldehyde + Ammonia + Hydrogen peroxide (R13389, EC 1.5.3.27). Catalysed by 2-(methylaminoethyl)phosphonate oxidase: CGQ24_16020.
  Acyl-[acyl-carrier protein] + Malonyl-[acyl-carrier protein] <=> 3-Oxoacyl-[acyl-carrier protein] + CO2 + Acyl-carrier protein (R02768, EC 2.3.1.179). Catalysed by 3-oxoacyl-[acyl-carrier-protein] synthase II: fabF.

Other genes on the map
  atpB (CGQ24_12525): (GenBank) ATP synthase F0 subunit A [K02108]
  CGQ24_12515: F0F1 ATP synthase subunit B [K02109]
  CGQ24_12520: F0F1 ATP synthase subunit C [K02110]
  CGQ24_12505: F0F1 ATP synthase subunit alpha [K02111; EC 7.1.2.2, 7.2.2.1]
  atpD (CGQ24_12495): (GenBank) F0F1 ATP synthase subunit beta [K02112; EC 7.1.2.2, 7.2.2.1]
  CGQ24_12510: F0F1 ATP synthase subunit delta [K02113]
  atpC (CGQ24_12490): (GenBank) ATP synthase F1 subunit epsilon [K02114]
  CGQ24_12500: F0F1 ATP synthase subunit gamma [K02115]
  ctaD (CGQ24_10060): (GenBank) cytochrome c oxidase subunit I [K02274; EC 7.1.1.9]
  coxB (CGQ24_10055): (GenBank) cytochrome c oxidase subunit II [K02275; EC 7.1.1.9]
  CGQ24_10300: cytochrome B [K02276; EC 7.1.1.9]
  CGQ24_14855: multidrug transporter [K02564; EC 3.5.99.6]
  CGQ24_07775: penicillin-binding protein [K03587; EC 3.4.16.4]
  CGQ24_12590: transglycosylase [K03814; EC 2.4.99.28]
  CGQ24_01540: Rieske (2Fe-2S) protein [K03862; EC 1.14.13.82]
  CGQ24_01545: oxidoreductase [K03863]
  CGQ24_15415: NADH dehydrogenase FAD-containing subunit [K03885; EC 1.6.5.9]
  CGQ24_10295: cystathionine beta-lyase [K03889; EC 7.1.1.8]
  CGQ24_10290: ubiquinol-cytochrome C reductase [K03890; EC 7.1.1.8]
  CGQ24_10285: ubiquinol-cytochrome c reductase cytochrome b subunit [K03891; EC 7.1.1.8]
  CGQ24_00310: peptidoglycan glycosyltransferase [K05364]
  dacB (CGQ24_00075): (GenBank) D-alanyl-D-alanine carboxypeptidase/D-alanyl-D-alanine-endopeptidase [K07259; EC 3.4.16.4, 3.4.21.-]
  CGQ24_05280: hypothetical protein [K07260; EC 3.4.17.14]
  CGQ24_12145: hypothetical protein [K07260; EC 3.4.17.14]
  CGQ24_12605: peptidase M15 [K07260; EC 3.4.17.14]
  CGQ24_10065: cytochrome C oxidase subunit IV [K27109; EC 7.1.1.9]
  CGQ24_01185: alpha-hydroxy-acid oxidizing enzyme [K29125; EC 1.1.5.15]
  CGQ24_04015: hypothetical protein [K29125; EC 1.1.5.15]

The pathway described above: Metabolic pathways - Arthrobacter sp. 7749
KEGG pathway artq01100

Modules complete in this genome
  Valine/isoleucine biosynthesis, pyruvate => valine / 2-oxobutanoate => isoleucine (M00019)
  Serine biosynthesis, glycerate-3P => serine (M00020)
  Cysteine biosynthesis, serine => cysteine (M00021)
  Shikimate pathway, phosphoenolpyruvate + erythrose-4P => chorismate (M00022)
  Tetrahydrofolate biosynthesis, GTP => THF (M00126)
  C10-C20 isoprenoid biosynthesis, bacteria (M00364)
  C10-C20 isoprenoid biosynthesis, archaea (M00365)
  Histidine biosynthesis, PRPP => histidine (M00026)
  Ornithine biosynthesis, glutamate => ornithine (M00028)
  De novo purine biosynthesis, PRPP + glutamine => IMP (M00048)
  Adenine ribonucleotide biosynthesis, IMP => ADP,ATP (M00049)
  Guanine ribonucleotide biosynthesis, IMP => GDP,GTP (M00050)
  Pyrimidine ribonucleotide biosynthesis, UMP => UDP/UTP,CDP/CTP (M00052)
  Deoxyribonucleotide biosynthesis, ADP/GDP/CDP/UDP => dATP/dGTP/dCTP/dUTP (M00053)
  beta-Oxidation, acyl-CoA synthesis (M00086)
  C1-unit interconversion, prokaryotes (M00140)
  Succinate dehydrogenase, prokaryotes (M00149)
  Citrate cycle, first carbon oxidation, oxaloacetate => 2-oxoglutarate (M00010)
  Citrate cycle, second carbon oxidation, 2-oxoglutarate => oxaloacetate (M00011)
  Glyoxylate cycle (M00012)
  Glycolysis, core module involving three-carbon compounds (M00002)
  Gluconeogenesis, oxaloacetate => fructose-6P (M00003)
  Pentose phosphate pathway (Pentose phosphate cycle) (M00004)
  PRPP biosynthesis, ribose-5P => PRPP (M00005)
  Pentose phosphate pathway, oxidative phase, glucose-6P => ribulose-5P (M00006)
  Glycolysis (Embden-Meyerhof pathway), glucose => pyruvate (M00001)
  NAD biosynthesis, aspartate => quinolinate => NAD (M00115)
  Pentose phosphate pathway, non-oxidative phase, fructose-6P => ribose-5P (M00007)
  Citrate cycle (TCA cycle, Krebs cycle) (M00009)
  Proline biosynthesis, glutamate => proline (M00015)
  Lysine biosynthesis, succinyl-DAP pathway, aspartate => lysine (M00016)
  Threonine biosynthesis, aspartate => homoserine => threonine (M00018)
  Coenzyme A biosynthesis, pantothenate => CoA (M00120)
  Biotin biosynthesis, pimeloyl-ACP/CoA => biotin (M00123)
  C5 isoprenoid biosynthesis, non-mevalonate pathway (M00096)
  Trans-cinnamate degradation, trans-cinnamate => acetyl-CoA (M00545)
  Cytochrome bc1 complex respiratory unit (M00151)
  Cytochrome c oxidase, prokaryotes (M00155)
  UDP-Glc biosynthesis, Glc => UDP-Glc (M00549)
  Betaine biosynthesis, choline => betaine (M00555)
  Glycine cleavage system (M00621)
  Galactose degradation, Leloir pathway, galactose => alpha-D-glucose-1P (M00632)
  UDP-Gal biosynthesis, Gal => UDP-Gal (M00554)
  Benzoate degradation, benzoate => catechol / methylbenzoate => methylcatechol (M00551)
  Isoleucine biosynthesis, threonine => 2-oxobutanoate => isoleucine (M00570)
  Catechol meta-cleavage, catechol => acetyl-CoA / 4-methylcatechol => propanoyl-CoA (M00569)
  F-type ATPase, prokaryotes and chloroplasts (M00157)
  Leucine biosynthesis, 2-oxoisovalerate => 2-oxoisocaproate (M00432)
  Pyruvate oxidation, pyruvate => acetyl-CoA (M00307)
  Arginine biosynthesis, ornithine => arginine (M00844)
  Siroheme biosynthesis, glutamyl-tRNA => siroheme (M00846)
  Lipoic acid biosynthesis, plants and bacteria, octanoyl-ACP => dihydrolipoyl-E2/H (M00881)
  Pyrimidine deoxyribonucleotide biosynthesis, UDP => dTTP (M00938)
  Betaine degradation, bacteria, betaine => pyruvate (M00975)
  Staphylopine biosynthesis, L-histidine => staphylopine (M00949)
  Proline degradation, proline => glutamate (M00970)
  Guanine ribonucleotide degradation, GMP => Urate (M00959)
  UDP-GlcNAc biosynthesis, prokaryotes, Fru-6P => UDP-GlcNAc (M00909)
  Adenine ribonucleotide degradation, AMP => Urate (M00958)
  Pyridoxal phosphate biosynthesis, R5P + glyceraldehyde-3P + glutamine => pyridoxal-P (M00916)
  Thiamine salvage pathway, HMP/HET => TMP (M00899)
  UDP-MurNAc biosynthesis, Fru-6P => UDP-MurNAc (M00995)
  UDP-ManNAcA biosynthesis, UDP-GlcNAc => UDP-ManNAcA (M01014)
  Methylcitrate cycle (M00982)
  GDP-Man biosynthesis, Fru-6P => GDP-Man (M01000)
